One subsystem of Lactobacillus reuteri ATCC 53608 (Tjmoutinho/Lactobacillus), a genome-scale metabolic model of Limosilactobacillus reuteri subsp. suis: 7 reactions and 4 genes.
The model file names no subsystems; reactions are grouped by the subsystem or pathway that their identifiers have in BiGG, VMH, KEGG or MetaCyc, so a group may be only a fragment of its pathway.

1. UDP-N-acetylmuramoyl-L-alanyl-D-glutamate:L-lysine gamma-ligase (ADP-forming), EC 6.3.2.7
   ATP + L-Lysine + UDP-N-acetylmuramoyl-L-alanyl-D-glutamate <-> ADP + Phosphate + H+ + UDP-N-acetylmuramoyl-L-alanyl-D-glutamyl-L-lysine  (cytosol)
   Genes: 927703_._3_._peg_._1214

2. Undecaprenyl-diphosphate phosphohydrolase, EC 3.6.1.27
   H2O + Bactoprenyl diphosphate -> Phosphate + 2 H+ + Undecaprenylphosphate  (cytosol)

3. UDPMurAc(oyl-L-Ala-D-gamma-Glu-L-Lys-D-Ala-D-Ala):undecaprenyl-phosphate phospho-N-acetylmuramoyl-pentapeptide-transferase, EC 2.7.8.13
   Undecaprenylphosphate + UDPMurAc(oyl-L-Ala-D-gamma-Glu-L-Lys-D-Ala-D-Ala) <-> UMP + MurAc(oyl-L-Ala-D-gamma-Glu-L-Lys-D-Ala-D-Ala)-diphospho- undecaprenol  (cytosol)
   Genes: 927703_._3_._peg_._359

4. UDP-N-acetylmuramoyl-L-alanyl-gamma-D-glutamyl-meso-2,6-diaminopimeloyl-D-alanyl-D-alanine:undecaprenyl-phosphate phospho-N-acetylmuramoyl-pentapeptide-transferase, EC 2.7.8.13
   Undecaprenylphosphate + UDP-N-acetylmuramoyl-L-alanyl-D-glutamyl-6-carboxy-L-lysyl-D-alanyl- D-alanine <-> UMP + Undecaprenyl-diphospho-N-acetylmuramoyl-L-alanyl-D-glutamyl-meso-2-6-diaminopimeloyl-D-alanyl-D-alanine  (cytosol)
   Genes: 927703_._3_._peg_._359

5. UDP-N-acetyl-D-glucosamine:undecaprenyl-diphospho-N-acetylmuramoyl-L-alanyl-gamma-D-glutamyl-meso-2,6-diaminopimeloyl-D-alanyl-D-alanine 4-beta-N-acetylglucosaminlytransferase, EC 2.4.1.227
   UDP-N-acetylglucosamine + Undecaprenyl-diphospho-N-acetylmuramoyl-L-alanyl-D-glutamyl-meso-2-6-diaminopimeloyl-D-alanyl-D-alanine <-> UDP + Undecaprenyl-diphospho-N-acetylmuramoyl--N-acetylglucosamine-L-ala-D-glu-meso-2-6-diaminopimeloyl-D-ala-D-ala  (cytosol)
   Genes: 927703_._3_._peg_._357

6. UDP-N-acetyl-D-glucosamine:N-acetyl-alpha-D-muramyl(oyl-L-Ala-gamma-D-Glu-L-Lys-D-Ala-D-Ala)-diphosphoundecaprenol 4-beta-N-acetylglucosaminlytransferase, EC 2.4.1.227
   UDP-N-acetylglucosamine + MurAc(oyl-L-Ala-D-gamma-Glu-L-Lys-D-Ala-D-Ala)-diphospho- undecaprenol <-> UDP + Undecaprenyl-diphospho-N-acetylmuramoyl-(N-acetylglucosamine)-L-alanyl-gamma-D-glutamyl-L-lysyl-D-alanyl-D-alanine  (cytosol)
   Genes: 927703_._3_._peg_._357

7. Undecaprenyl-diphospho-N-acetylmuramoyl-(N-acetylglucosamine)-L-alanyl-gamma-D-glutamyl-L-lysyl-D-alanyl-D-alanine:ammonia ligase (ADP-forming), EC 6.3.5.-
   ATP + NH3 + Undecaprenyl-diphospho-N-acetylmuramoyl-(N-acetylglucosamine)-L-alanyl-gamma-D-glutamyl-L-lysyl-D-alanyl-D-alanine -> ADP + Phosphate + H+ + Undecaprenyl-diphospho-N-acetylmuramoyl-(N-acetylglucosamine)-L-alanyl-D-isoglutaminyl-L-lysyl-D-alanyl-D-alanine  (cytosol)
   Genes: 927703_._3_._peg_._1207

Genes: 927703_._3_._peg_._357, 927703_._3_._peg_._359, 927703_._3_._peg_._1214, 927703_._3_._peg_._1207

Subsystem: Peptidoglycan biosynthesis